A KEGG organism pathway
Organism: Sphingopyxis sp. MG (Prokaryotes > Bacteria > Alphaproteobacteria > Sphingopyxis)
Derived from the reference map by orthology, which does not show that the pathway is active here.

Reaction sequence 1:
1) Palmitoyl-CoA => trans-Hexadec-2-enoyl-CoA. Palmitoyl-CoA + FAD <=> trans-Hexadec-2-enoyl-CoA + FADH2 (R01279, EC 1.3.8.7, 1.3.8.8). Catalysed by acyl-CoA dehydrogenase: C3E99_01560, C3E99_01580, C3E99_01700, C3E99_02450, C3E99_05600, C3E99_05630, C3E99_10320, C3E99_10395, C3E99_11920, C3E99_12970, C3E99_16740; long-chain-acyl-CoA dehydrogenase: C3E99_13850.
2) trans-Hexadec-2-enoyl-CoA <=> (S)-3-Hydroxyhexadecanoyl-CoA. (S)-3-Hydroxyhexadecanoyl-CoA <=> trans-Hexadec-2-enoyl-CoA + H2O (R04738, EC 4.2.1.17). Catalysed by enoyl-CoA hydratase: C3E99_16785.
3) (S)-3-Hydroxyhexadecanoyl-CoA <=> 3-Oxopalmitoyl-CoA. (S)-3-Hydroxyhexadecanoyl-CoA + NAD+ <=> 3-Oxopalmitoyl-CoA + NADH + H+ (R04737, EC 1.1.1.35). Catalysed by 3-hydroxyacyl-CoA dehydrogenase: C3E99_05560, C3E99_16770.
4) 3-Oxopalmitoyl-CoA <=> Tetradecanoyl-CoA + Acetyl-CoA. Tetradecanoyl-CoA + Acetyl-CoA <=> CoA + 3-Oxopalmitoyl-CoA (R03991, EC 2.3.1.16). Catalysed by acetyl-CoA acyltransferase: C3E99_00845, C3E99_13845.
5) Tetradecanoyl-CoA => trans-Tetradec-2-enoyl-CoA. Tetradecanoyl-CoA + FAD <=> trans-Tetradec-2-enoyl-CoA + FADH2 (R03990, EC 1.3.8.7, 1.3.8.8). Catalysed by acyl-CoA dehydrogenase: C3E99_01560, C3E99_01580, C3E99_01700, C3E99_02450, C3E99_05600, C3E99_05630, C3E99_10320, C3E99_10395, C3E99_11920, C3E99_12970, C3E99_16740; long-chain-acyl-CoA dehydrogenase: C3E99_13850.
6) trans-Tetradec-2-enoyl-CoA <=> (S)-3-Hydroxytetradecanoyl-CoA. (S)-3-Hydroxytetradecanoyl-CoA <=> trans-Tetradec-2-enoyl-CoA + H2O (R04740, EC 4.2.1.17). Catalysed by enoyl-CoA hydratase: C3E99_16785.
7) (S)-3-Hydroxytetradecanoyl-CoA <=> 3-Oxotetradecanoyl-CoA. (S)-3-Hydroxytetradecanoyl-CoA + NAD+ <=> 3-Oxotetradecanoyl-CoA + NADH (R04739, EC 1.1.1.35). Catalysed by 3-hydroxyacyl-CoA dehydrogenase: C3E99_05560, C3E99_16770.
8) 3-Oxotetradecanoyl-CoA <=> Lauroyl-CoA + Acetyl-CoA. Lauroyl-CoA + Acetyl-CoA <=> CoA + 3-Oxotetradecanoyl-CoA (R03858, EC 2.3.1.16). Catalysed by acetyl-CoA acyltransferase: C3E99_00845, C3E99_13845.
9) Lauroyl-CoA => 2-trans-Dodecenoyl-CoA. Lauroyl-CoA + FAD <=> 2-trans-Dodecenoyl-CoA + FADH2 (R03857, EC 1.3.8.7, 1.3.8.8). Catalysed by acyl-CoA dehydrogenase: C3E99_01560, C3E99_01580, C3E99_01700, C3E99_02450, C3E99_05600, C3E99_05630, C3E99_10320, C3E99_10395, C3E99_11920, C3E99_12970, C3E99_16740; long-chain-acyl-CoA dehydrogenase: C3E99_13850.
10) 2-trans-Dodecenoyl-CoA <=> (S)-3-Hydroxydodecanoyl-CoA. (S)-3-Hydroxydodecanoyl-CoA <=> 2-trans-Dodecenoyl-CoA + H2O (R04170, EC 4.2.1.17). Catalysed by enoyl-CoA hydratase: C3E99_16785.
11) (S)-3-Hydroxydodecanoyl-CoA <=> 3-Oxododecanoyl-CoA. (S)-3-Hydroxydodecanoyl-CoA + NAD+ <=> 3-Oxododecanoyl-CoA + NADH + H+ (R04741, EC 1.1.1.35). Catalysed by 3-hydroxyacyl-CoA dehydrogenase: C3E99_05560, C3E99_16770.
12) 3-Oxododecanoyl-CoA <=> Decanoyl-CoA + Acetyl-CoA. Decanoyl-CoA + Acetyl-CoA <=> CoA + 3-Oxododecanoyl-CoA (R04742, EC 2.3.1.16). Catalysed by acetyl-CoA acyltransferase: C3E99_00845, C3E99_13845.
13) Decanoyl-CoA => trans-Dec-2-enoyl-CoA. Decanoyl-CoA + FAD <=> trans-Dec-2-enoyl-CoA + FADH2 (R04754, EC 1.3.8.7, 1.3.8.8). Catalysed by acyl-CoA dehydrogenase: C3E99_01560, C3E99_01580, C3E99_01700, C3E99_02450, C3E99_05600, C3E99_05630, C3E99_10320, C3E99_10395, C3E99_11920, C3E99_12970, C3E99_16740; long-chain-acyl-CoA dehydrogenase: C3E99_13850.
14) trans-Dec-2-enoyl-CoA <=> (S)-Hydroxydecanoyl-CoA. (S)-Hydroxydecanoyl-CoA <=> trans-Dec-2-enoyl-CoA + H2O (R04744, EC 4.2.1.17). Catalysed by enoyl-CoA hydratase: C3E99_16785.
15) (S)-Hydroxydecanoyl-CoA <=> 3-Oxodecanoyl-CoA. (S)-Hydroxydecanoyl-CoA + NAD+ <=> 3-Oxodecanoyl-CoA + NADH + H+ (R04743, EC 1.1.1.35). Catalysed by 3-hydroxyacyl-CoA dehydrogenase: C3E99_05560, C3E99_16770.
16) 3-Oxodecanoyl-CoA <=> Octanoyl-CoA + Acetyl-CoA. Octanoyl-CoA + Acetyl-CoA <=> CoA + 3-Oxodecanoyl-CoA (R03778, EC 2.3.1.16). Catalysed by acetyl-CoA acyltransferase: C3E99_00845, C3E99_13845.
17) Octanoyl-CoA => trans-Oct-2-enoyl-CoA. Octanoyl-CoA + FAD <=> trans-Oct-2-enoyl-CoA + FADH2 (R03777, EC 1.3.8.7, 1.3.8.8). Catalysed by acyl-CoA dehydrogenase: C3E99_01560, C3E99_01580, C3E99_01700, C3E99_02450, C3E99_05600, C3E99_05630, C3E99_10320, C3E99_10395, C3E99_11920, C3E99_12970, C3E99_16740; long-chain-acyl-CoA dehydrogenase: C3E99_13850.
18) trans-Oct-2-enoyl-CoA <=> (S)-3-Hydroxyoctanoyl-CoA. (S)-3-Hydroxyoctanoyl-CoA <=> trans-Oct-2-enoyl-CoA + H2O (R04746, EC 4.2.1.17). Catalysed by enoyl-CoA hydratase: C3E99_16785.
19) (S)-3-Hydroxyoctanoyl-CoA <=> 3-Oxooctanoyl-CoA. (S)-3-Hydroxyoctanoyl-CoA + NAD+ <=> 3-Oxooctanoyl-CoA + NADH + H+ (R04745, EC 1.1.1.35). Catalysed by 3-hydroxyacyl-CoA dehydrogenase: C3E99_05560, C3E99_16770.
20) 3-Oxooctanoyl-CoA <=> Hexanoyl-CoA + Acetyl-CoA. Hexanoyl-CoA + Acetyl-CoA <=> CoA + 3-Oxooctanoyl-CoA (R04747, EC 2.3.1.16). Catalysed by acetyl-CoA acyltransferase: C3E99_00845, C3E99_13845.
21) Hexanoyl-CoA => trans-Hex-2-enoyl-CoA. Hexanoyl-CoA + FAD <=> trans-Hex-2-enoyl-CoA + FADH2 (R04751, EC 1.3.8.7, 1.3.8.8). Catalysed by acyl-CoA dehydrogenase: C3E99_01560, C3E99_01580, C3E99_01700, C3E99_02450, C3E99_05600, C3E99_05630, C3E99_10320, C3E99_10395, C3E99_11920, C3E99_12970, C3E99_16740; long-chain-acyl-CoA dehydrogenase: C3E99_13850.
22) trans-Hex-2-enoyl-CoA <=> (S)-Hydroxyhexanoyl-CoA. (S)-Hydroxyhexanoyl-CoA <=> trans-Hex-2-enoyl-CoA + H2O (R04749, EC 4.2.1.17). Catalysed by enoyl-CoA hydratase: C3E99_16785.
23) (S)-Hydroxyhexanoyl-CoA <=> 3-Oxohexanoyl-CoA. (S)-Hydroxyhexanoyl-CoA + NAD+ <=> 3-Oxohexanoyl-CoA + NADH + H+ (R04748, EC 1.1.1.35). Catalysed by 3-hydroxyacyl-CoA dehydrogenase: C3E99_05560, C3E99_16770.
24) 3-Oxohexanoyl-CoA <=> Butanoyl-CoA + Acetyl-CoA. Acetyl-CoA + Butanoyl-CoA <=> CoA + 3-Oxohexanoyl-CoA (R01177, EC 2.3.1.16, 2.3.1.9). Catalysed by acetyl-CoA C-acetyltransferase: C3E99_01710, C3E99_05555, C3E99_06460, C3E99_08905, C3E99_10415, C3E99_13110, C3E99_13595, C3E99_00845, C3E99_13845.
25) Butanoyl-CoA => Crotonoyl-CoA. Butanoyl-CoA + FAD <=> FADH2 + Crotonoyl-CoA (R01175, EC 1.3.8.7). Catalysed by acyl-CoA dehydrogenase: C3E99_01560, C3E99_01580, C3E99_01700, C3E99_02450, C3E99_05600, C3E99_05630, C3E99_10320, C3E99_10395, C3E99_11920, C3E99_12970, C3E99_16740.
26) Crotonoyl-CoA <=> (S)-3-Hydroxybutanoyl-CoA. (S)-3-Hydroxybutanoyl-CoA <=> Crotonoyl-CoA + H2O (R03026, EC 4.2.1.17). Catalysed by enoyl-CoA hydratase: C3E99_16785.
27) (S)-3-Hydroxybutanoyl-CoA <=> Acetoacetyl-CoA. (S)-3-Hydroxybutanoyl-CoA + NAD+ <=> Acetoacetyl-CoA + NADH + H+ (R01975, EC 1.1.1.35). Catalysed by 3-hydroxyacyl-CoA dehydrogenase: C3E99_05560, C3E99_16770.
28) Acetoacetyl-CoA <=> Acetyl-CoA. 2 Acetyl-CoA <=> CoA + Acetoacetyl-CoA (R00238, EC 2.3.1.16, 2.3.1.9). Catalysed by acetyl-CoA C-acetyltransferase: C3E99_01710, C3E99_05555, C3E99_06460, C3E99_08905, C3E99_10415, C3E99_13110, C3E99_13595, C3E99_00845, C3E99_13845.

Further reactions:
- Hexadecanoic acid <=> Palmitoyl-CoA. ATP + Hexadecanoic acid + CoA <=> AMP + Palmitoyl-CoA + Diphosphate (R01280, EC 6.2.1.3). Catalysed by long-chain-fatty-acid---CoA ligase: C3E99_03725, C3E99_11975, C3E99_12415.
- Glutaryl-CoA => Crotonoyl-CoA. Glutaryl-CoA + FAD <=> FADH2 + Crotonoyl-CoA + CO2 (R02487, EC 1.3.8.6). Catalysed by glutaryl-CoA dehydrogenase: C3E99_04505.
- Primary alcohol <=> Aldehyde. Primary alcohol + NAD+ <=> Aldehyde + NADH + H+ (R00623, EC 1.1.1.1). Catalysed by S-(hydroxymethyl)glutathione dehydrogenase / alcohol dehydrogenase: C3E99_02075, C3E99_12405, C3E99_16745; alcohol dehydrogenase, propanol-preferring: C3E99_19325.
- Aldehyde <=> Fatty acid. Aldehyde + NAD+ + H2O <=> Fatty acid + NADH + H+ (R00631, EC 1.2.1.3). Catalysed by aldehyde dehydrogenase (NAD+): C3E99_01645, C3E99_05390, C3E99_12100.
- Oxidized rubredoxin => Reduced rubredoxin. 2 Reduced rubredoxin + NAD+ + H+ <=> 2 Oxidized rubredoxin + NADH (R02000, EC 1.18.1.3). Catalysed by 3-phenylpropionate/trans-cinnamate dioxygenase ferredoxin reductase component: C3E99_02465, C3E99_04990.

The pathway described above: Fatty acid degradation - Sphingopyxis sp. MG
KEGG pathway spho00071
Class: Metabolism > Lipid metabolism

Modules complete in this genome:
- beta-Oxidation, acyl-CoA synthesis (M00086)
- beta-Oxidation (M00087)
